One subsystem of 1019.4 (emmamglass/ProbioticsAndWomensHealth), a genome-scale metabolic model of Capnocytophaga sputigena: 4 reactions and 6 genes.
The model file names no subsystems; reactions are grouped by the subsystem or pathway that their identifiers have in BiGG, VMH, KEGG or MetaCyc, so a group may be only a fragment of its pathway.
Gene identifiers with a prefix, such as cspu:CGC55_04190, appear to be sequence matches in KEGG and can belong to other species.

1. Aminomethyltransferase, EC 1.4.4.2, 1.8.1.4, 2.1.2.10
   NAD + Glycine + Tetrahydrofolate <-> NADH + CO2 + NH3 + 5-10-Methylenetetrahydrofolate  (cytosol)
   Genes: cspu:CGC55_04190 or cspu:CGC55_04660 or cspu:CGC55_01995

2. Nad+ Oxidoreductase, EC 1.17.1.9, 1.2.1.2
   Formate + NAD -> NADH + CO2  (cytosol)
   Genes: vir:X953_02015

3. Glycolate dehydrogenase (NAD), EC 1.1.1.26, 1.1.1.29, 1.1.99.14
   Glycolate + NAD <-> Glyoxalate + NADH + H+  (cytosol)
   Genes: cspu:CGC55_04415

4. (2S)-ethylmalonyl-CoA epimerase, EC 5.1.99.1
   Ethylmalonyl-CoA <-> (2R)-ethylmalonyl-CoA  (cytosol)
   Genes: ssil:SOLI23_14250

Genes: cspu:CGC55_04190, cspu:CGC55_04660, cspu:CGC55_01995, vir:X953_02015, cspu:CGC55_04415, ssil:SOLI23_14250

Subsystem: Glyoxylate and dicarboxylate metabolism